Tropane, piperidine and pyridine alkaloid biosynthesis in Stenotrophomonas maltophilia JV3
Subsystem of Path2Models BMID000000141498, a genome-scale metabolic model of Stenotrophomonas maltophilia JV3. It holds 3 reactions and 4 genes.
The model assigns no subsystems; reactions are grouped by the KEGG pathway of their KEGG reaction, so a group may be only a fragment of its pathway. Arrows are two-way because the pipeline did not curate directions.

- 2-oxoglutarate + L-phenylalanine <=> keto-phenylpyruvate + L-glutamate in the intracellular. L-Phenylalanine:2-oxoglutarate aminotransferase (EC 2.6.1.1, 2.6.1.24, 2.6.1.42, 2.6.1.5, 2.6.1.57, 2.6.1.58, 2.6.1.60, 2.6.1.7, 2.6.1.9), encoded by BurJV3_0020 or BurJV3_1816 or BurJV3_2596. KEGG R00694.
- pyruvate + L-phenylalanine <=> keto-phenylpyruvate + L-alanine zwitterion in the intracellular. L-phenylalanine:pyruvate aminotransferase (EC 2.6.1.58), encoded by BurJV3_0020 or BurJV3_1816 or BurJV3_2596. KEGG R00692.
- H(+) + tropiniumone + NADPH <=> pseudotropinium + NADP(+) in the intracellular. pseudotropine:NADP+ 3-oxidoreductase (EC 1.1.1.206, 1.1.1.236), encoded by BurJV3_3638. KEGG R02832, R06734.

Genes: BurJV3_0020, BurJV3_1816, BurJV3_2596, BurJV3_3638